Cardiolipin Biosynthesis CL(18:1(9Z)/20:4(5Z,8Z,11Z,14Z)/22:6(4Z,7Z,10Z,13Z,16Z,19Z)/14:0) (SMP0654587)

Organism: Rattus norvegicus
Category: Metabolite Pathway / Metabolic

Summary
Cardiolipin (CL) is an important component of the inner mitochondrial membrane where it constitutes about 20% of the total lipid composition. It is essential for the optimal function of numerous enzymes that are involved in mitochondrial energy metabolism (Wikipedia). Cardiolipin biosynthesis occurs mainly in the mitochondria, but there also exists an alternative synthesis route for CDP-diacylglycerol that takes place in the endoplasmic reticulum. This second route may supplement this pathway. All membrane-localized enzymes are coloured dark green in the image. First, dihydroxyacetone phosphate (or glycerone phosphate) from glycolysis is used by the cytosolic enzyme glycerol-3-phosphate dehydrogenase [NAD(+)] to synthesize sn-glycerol 3-phosphate. Second, the mitochondrial outer membrane enzyme glycerol-3-phosphate acyltransferase esterifies an acyl-group to the sn-1 position of sn-glycerol 3-phosphate to form 1-acyl-sn-glycerol 3-phosphate (lysophosphatidic acid or LPA). Third, the enzyme 1-acyl-sn-glycerol-3-phosphate acyltransferase converts LPA into phosphatidic acid (PA or 1,2-diacyl-sn-glycerol 3-phosphate) by esterifying an acyl-group to the sn-2 position of the glycerol backbone. PA is then transferred to the inner mitochondrial membrane to continue cardiolipin synthesis. Fourth, magnesium-dependent phosphatidate cytidylyltransferase catalyzes the conversion of PA into CDP-diacylglycerol. Fifth, CDP-diacylglycerol--glycerol-3-phosphate 3-phosphatidyltransferase synthesizes phosphatidylglycerophosphate (PGP). Sixth, phosphatidylglycerophosphatase and protein-tyrosine phosphatase dephosphorylates PGP to form phosphatidylglycerol (PG). Last, cardiolipin synthase catalyzes the synthesis of cardiolipin by transferring a phosphatidyl group from a second CDP-diacylglycerol to PG. It requires a divalent metal cation cofactor.

References
PMID 15057822, PMID 22673903, PMID 15489334, PMID 15632090